Phenylalanine metabolism in Parabacteroides sp. D13
Subsystem of AGORA 1.03 Parabacteroides sp. D13, a genome-scale metabolic model of Parabacteroides sp. D13. It holds 12 reactions and 11 genes.

1. 3-deoxy-D-arabino-heptulosonate 7-phosphate synthetase (DDPA), EC 2.5.1.54
   D-Erythrose 4-phosphate + H2O + Phosphoenolpyruvate → 2-Dehydro-3-deoxy-D-arabino-heptonate 7-phosphate + phosphate  (cytosol)
   Genes: 563193.3.peg.2248

2. 3-dehydroquinate synthase (DHQS), EC 4.2.3.4
   2-Dehydro-3-deoxy-D-arabino-heptonate 7-phosphate → 3-Dehydroquinate + phosphate  (cytosol)
   Genes: 563193.3.peg.3501

3. 3-dehydroquinate dehydratase, irreversible (DHQTi), EC 4.2.1.10
   3-Dehydroquinate → 3-Dehydroshikimate + H2O  (cytosol)
   Genes: 563193.3.peg.879

4. shikimate dehydrogenase (SHK3Dr), EC 1.1.1.25, 1.1.1.282
   3-Dehydroshikimate + H+ + NADPH ⇌ NADP+ + Shikimate  (cytosol)
   Genes: 563193.3.peg.3185

5. shikimate kinase (SHKK), EC 2.7.1.71
   ATP + Shikimate → ADP + H+ + Shikimate 5-phosphate  (cytosol)
   Genes: 563193.3.peg.4200

6. 3-phosphoshikimate 1-carboxyvinyltransferase (PSCVT), EC 2.5.1.19
   Phosphoenolpyruvate + Shikimate 5-phosphate ⇌ 5-O-(1-Carboxyvinyl)-3-phosphoshikimate + phosphate  (cytosol)
   Genes: 563193.3.peg.1064

7. chorismate synthase (CHORS), EC 4.2.3.5
   5-O-(1-Carboxyvinyl)-3-phosphoshikimate → chorismate + phosphate  (cytosol)
   Genes: 563193.3.peg.3084

8. chorismate mutase (CHORM), EC 5.4.99.5
   chorismate → Prephenate  (cytosol)
   Genes: 563193.3.peg.2248

9. L-arogenate:2-oxoglutarate aminotransferase (LARGNAT)
   L-Arogenate + Oxaloacetate ⇌ L-aspartate(1-) + Prephenate  (cytosol)
   Genes: 563193.3.peg.2249

10. prephenate dehydratase (PPNDH), EC 4.2.1.51, 4.2.1.91
   H+ + Prephenate → CO2 + H2O + keto-phenylpyruvate  (cytosol)
   Genes: 563193.3.peg.2250

11. Phenylalanine Transaminase (PHETA1), EC 2.6.1.1, 2.6.1.5, 2.6.1.57
   2-Oxoglutarate + L-phenylalanine ⇌ L-glutamate(1-) + keto-phenylpyruvate  (cytosol)
   Genes: 563193.3.peg.1618

12. Phenylpyruvate:Oxygen Oxidoreductase (Hydroxylating, Decarboxylating) (PPOR), EC 1.13.11.27
   O2 + keto-phenylpyruvate → 2-Hydroxyphenylacetate + CO2  (cytosol)
   Genes: 563193.3.peg.4128

Genes: 563193.3.peg.2248, 563193.3.peg.3084, 563193.3.peg.3501, 563193.3.peg.879, 563193.3.peg.2249, 563193.3.peg.1618, 563193.3.peg.2250, 563193.3.peg.4128, 563193.3.peg.1064, 563193.3.peg.3185, 563193.3.peg.4200